Transport, Outer Membrane Porin in an organism or community that the file does not name
Subsystem of ModelinRefCondition_sqdg181_c (bgoli/cbmpy-dev), a genome-scale metabolic model of an organism or community that the file does not name. It holds 44 reactions.
The model file names no subsystems; reactions are grouped by the subsystem or pathway that their identifiers have in BiGG, VMH, KEGG or MetaCyc, so a group may be only a fragment of its pathway.

1. calcium (Ca+2) transport via diffusion (extracellular to periplasm) (CA2tex), EC 3.6.3.8
   Calcium [extracellular space] <-> Calcium [periplasm]

2. L-glutamate transport via diffusion (extracellular to periplasm) (GLUtex)
   L-Glutamate [extracellular space] <-> L-Glutamate [periplasm]

3. Glycine transport via diffusion (extracellular to periplasm) (GLYtex)
   Glycine [extracellular space] <-> Glycine [periplasm]

4. L-glutamine transport via diffusion (extracellular to periplasm) (GLNtex)
   L-Glutamine [extracellular space] <-> L-Glutamine [periplasm]

5. iron (II) transport via diffusion (extracellular to periplasm) (FE2tex)
   Fe2+ [extracellular space] <-> Fe2+ [periplasm]

6. molybdate transport via diffusion (extracellular to periplasm) (MOBDtex)
   Molybdate [extracellular space] <-> Molybdate [periplasm]

7. H2O transport via diffusion (extracellular to periplasm) (H2Otex)
   H2O [extracellular space] <-> H2O [periplasm]

8. proton transport via diffusion (extracellular to periplasm) (Htex)
   H+ [extracellular space] <-> H+ [periplasm]

9. Malate transport via diffusion (extracellular to periplasm) (MALtex)
   L-Malate [extracellular space] <-> L-Malate [periplasm]

10. pyruvate transport via diffusion (extracellular to periplasm) (PYRtex)
   Pyruvate [extracellular space] <-> Pyruvate [periplasm]

11. alpha-ketoglutarate transport via diffusion (extracellular to periplasm) (AKGtex)
   2-Oxoglutarate [extracellular space] <-> 2-Oxoglutarate [periplasm]

12. hydrogen transport (H2tex)
   H2 [extracellular space] <-> H2 [periplasm]

13. sucrose transport transport via diffusion (extracellular to periplasm) (SUCRtex)
   Sucrose [extracellular space] <-> Sucrose [periplasm]

14. glucose transport via diffusion (extracellular to periplasm) (GLCtex)
   D-Glucose [extracellular space] <-> D-Glucose [periplasm]

15. L-leucine transport via diffusion (extracellular to periplasm) (LEUtex)
   L-Leucine [extracellular space] <-> L-Leucine [periplasm]

16. copper (Cu+2) transport via diffusion (extracellular to periplasm) (CU2tex)
   Cu2+ [extracellular space] <-> Cu2+ [periplasm]

17. L-alanine transport via diffusion (extracellular to periplasm) (ALAtex)
   L-Alanine [extracellular space] <-> L-Alanine [periplasm]

18. ammonia transport via diffusion (extracellular to periplasm) (NH4tex)
   Ammonium [extracellular space] <-> Ammonium [periplasm]

19. L-arginine transport via diffusion (extracellular to periplasm) (ARGtex)
   L-Arginine [extracellular space] <-> L-Arginine [periplasm]

20. sulfate transport via diffusion (extracellular to periplasm) (SO4tex)
   Sulfate [extracellular space] <-> Sulfate [periplasm]

21. spermidine transport via diffusion (extracellular to periplasm) (SPMDtex)
   Spermidine [extracellular space] <-> Spermidine [periplasm]

22. L-proline transport via diffusion (extracellular to periplasm) (PROtex)
   L-Proline [extracellular space] <-> L-Proline [periplasm]

23. putrescine transport via diffusion (extracellular to periplasm) (PTRCtex)
   Putrescine [extracellular space] <-> Putrescine [periplasm]

24. Ethanol transport via diffusion (extracellular to periplasm) (ETOHtex)
   Ethanol [extracellular space] <-> Ethanol [periplasm]

25. L-histidine transport via diffusion (extracellular to periplasm) (HIStex)
   L-Histidine [extracellular space] <-> L-Histidine [periplasm]

26. oxygen transport via diffusion (extracellular to periplasm) (O2tex)
   O2 [extracellular space] <-> O2 [periplasm]

27. iron (III) transport via diffusion (extracellular to periplasm) (FE3tex)
   Fe3+ [extracellular space] <-> Fe3+ [periplasm]

28. acetate transport via diffusion (extracellular to periplasm) (ACtex)
   Acetate [extracellular space] <-> Acetate [periplasm]

29. Manganese (Mn+2) transport via diffusion (extracellular to periplasm) (MNtex)
   Mn2+ [extracellular space] <-> Mn2+ [periplasm]

30. sodium transport via diffusion (extracellular to periplasm) (NAtex)
   Sodium [extracellular space] <-> Sodium [periplasm]

31. L-lysine transport via diffusion (extracellular to periplasm) (LYStex)
   L-Lysine [extracellular space] <-> L-Lysine [periplasm]

32. Urea transport via diffusion (extracellular to periplasm) (UREAtex)
   Urea [extracellular space] <-> Urea [periplasm]

33. nitrate transport via diffusion (extracellular to periplasm) (NO3tex)
   Nitrate [extracellular space] <-> Nitrate [periplasm]

34. fumarate transport via diffusion (extracellular to periplasm) (FUMtex)
   Fumarate [extracellular space] <-> Fumarate [periplasm]

35. D-fructose transport via diffusion (extracellular to periplasm) (FRUtex)
   D-Fructose [extracellular space] <-> D-Fructose [periplasm]

36. cobalt (Co+2) transport via diffusion (extracellular to periplasm) (COBALT2tex)
   Co2+ [extracellular space] <-> Co2+ [periplasm]

37. succinate transport via diffusion (extracellular to periplasm) (SUCCtex)
   Succinate [extracellular space] <-> Succinate [periplasm]

38. Cyanate transport via diffusion (extracellular to periplasm) (CYNTtex)
   Cyanate [extracellular space] <-> Cyanate [periplasm]

39. phosphate transport via diffusion (extracellular to periplasm) (PItex)
   Phosphate [extracellular space] <-> Phosphate [periplasm]

40. citrate transport via diffusion (extracellular to periplasm) (CITtex)
   Citrate [extracellular space] <-> Citrate [periplasm]

41. L-serine transport via diffusion (extracellular to periplasm) (SERtex)
   L-Serine [extracellular space] <-> L-Serine [periplasm]

42. CO2 transport via diffusion (extracellular to periplasm) (CO2tex)
   CO2 [extracellular space] <-> CO2 [periplasm]

43. zinc (Zn+2) transport via diffusion (extracellular to periplasm) (Zn2tex)
   Zinc [extracellular space] <-> Zinc [periplasm]

44. magnesium (Mg+2) transport via diffusion (extracellular to periplasm) (MG2tex)
   magnesium [extracellular space] <-> magnesium [periplasm]